Cardiolipin Biosynthesis CL(14:0/20:3(11Z,14Z,17Z)/20:4(5Z,8Z,11Z,14Z)/20:4(5Z,8Z,11Z,14Z)) (SMP0201985)

Organism: Homo sapiens
Category: Metabolic

Summary:
Cardiolipin (CL) is an important component of the inner mitochondrial membrane where it constitutes about 20% of the total lipid composition. It is essential for the optimal function of numerous enzymes that are involved in mitochondrial energy metabolism (Wikipedia). Cardiolipin biosynthesis occurs mainly in the mitochondria, but there also exists an alternative synthesis route for CDP-diacylglycerol that takes place in the endoplasmic reticulum. This second route may supplement this pathway. All membrane-localized enzymes are coloured dark green in the image. First, dihydroxyacetone phosphate (or glycerone phosphate) from glycolysis is used by the cytosolic enzyme glycerol-3-phosphate dehydrogenase [NAD(+)] to synthesize sn-glycerol 3-phosphate. Second, the mitochondrial outer membrane enzyme glycerol-3-phosphate acyltransferase esterifies an acyl-group to the sn-1 position of sn-glycerol 3-phosphate to form 1-acyl-sn-glycerol 3-phosphate (lysophosphatidic acid or LPA). Third, the enzyme 1-acyl-sn-glycerol-3-phosphate acyltransferase converts LPA into phosphatidic acid (PA or 1,2-diacyl-sn-glycerol 3-phosphate) by esterifying an acyl-group to the sn-2 position of the glycerol backbone. PA is then transferred to the inner mitochondrial membrane to continue cardiolipin synthesis. Fourth, magnesium-dependent phosphatidate cytidylyltransferase catalyzes the conversion of PA into CDP-diacylglycerol. Fifth, CDP-diacylglycerol--glycerol-3-phosphate 3-phosphatidyltransferase synthesizes phosphatidylglycerophosphate (PGP). Sixth, phosphatidylglycerophosphatase and protein-tyrosine phosphatase dephosphorylates PGP to form phosphatidylglycerol (PG). Last, cardiolipin synthase catalyzes the synthesis of cardiolipin by transferring a phosphatidyl group from a second CDP-diacylglycerol to PG. It requires a divalent metal cation cofactor.

Reactions among these elements:
1. Dihydroxyacetone phosphate + NADH => Glycerol 3-phosphate + NAD; enzyme: Glycerol-3-phosphate dehydrogenase [NAD(+)], cytoplasmic (GPD1)
2. Tetradecanoyl-CoA  + Glycerol 3-phosphate => Coenzyme A + LysoPA(14:0/0:0); enzyme: Glycerol-3-phosphate acyltransferase (GPAM), glycerol-3-phosphate acyltransferase

Proteins:
Glycerol-3-phosphate dehydrogenase [NAD(+)], cytoplasmic (GPD1, P21695); 1-Acyl-sn-glycerol-3-phosphate acyltransferase epsilon (AGPAT5, Q9NUQ2); Phosphatidate cytidylyltransferase 2 (CDS2, O95674); CDP-diacylglycerol--glycerol-3-phosphate 3-phosphatidyltransferase, mitochondrial (PGS1, Q32NB8); Phosphatidylglycerophosphatase and protein-tyrosine phosphatase 1 (PTPMT1, Q8WUK0); Cardiolipin synthase (CRLS1, Q9UJA2); Glycerol-3-phosphate acyltransferase

Genes in the diagram:
GPAM

Metabolites:
CDP-DG(20:4(5Z,8Z,11Z,14Z)/20:4(5Z,8Z,11Z,14Z)); Coenzyme A; Cytidine monophosphate; Cytidine triphosphate; Dihydroxyacetone phosphate; Eicosatrienoyl-CoA; Glycerol 3-phosphate; Hydrogen Ion; LysoPA(14:0/0:0); NAD; NADH; PG(16:0/16:0); Phosphate; Pyrophosphate; Tetradecanoyl-CoA ; Water

References:
PMID 16678169, PMID 21173190, PMID 22409430, PMID 18238778, PMID 24549054, PMID 7772607, PMID 14702039, PMID 17974005